One subsystem of gapfilled_cpd15352_c0 (C-CoMP-STC/GEM-mit1002), a genome-scale metabolic model of an organism or community that the file does not name: 9 reactions and 6 genes.
The model file names no subsystems; reactions are grouped by the subsystem or pathway that their identifiers have in BiGG, VMH, KEGG or MetaCyc, so a group may be only a fragment of its pathway.

1. D-ribulose 5-phosphate formate-lyase (L-3,4-dihydroxybutan-2-one 4-phosphate-forming), EC 4.1.99.12
   D-Ribulose5-phosphate => Formate + H+ + 3-4-dihydroxy-2-butanone4-phosphate  (cytosol)
   Genes: 2608

2. 5-amino-6-(D-ribitylamino)uracil butanedionetransferase, EC 2.5.1.78
   4--1-D-Ribitylamino-5-aminouracil + 3-4-dihydroxy-2-butanone4-phosphate => 2 H2O + Phosphate + H+ + 6-7-Dimethyl-8--1-D-ribityllumazine  (cytosol)
   Genes: 2607

3. 6,7-Dimethyl-8-(1-D-ribityl)lumazine:6,7-dimethyl-8-(1-D-ribityl)lumazine 2,3-butanediyltransferase, EC 2.5.1.9
   H+ + 2 6-7-Dimethyl-8--1-D-ribityllumazine => Riboflavin + 4--1-D-Ribitylamino-5-aminouracil  (cytosol)
   Genes: 2609

4. ATP:riboflavin 5'-phosphotransferase, EC 2.7.1.26
   ATP + Riboflavin => ADP + FMN + H+  (cytosol)
   Genes: 2653

5. ATP:FMN adenylyltransferase, EC 2.7.7.2
   ATP + FMN => PPi + FAD  (cytosol)
   Genes: 2653

6. GTP 7,8-8,9-dihydrolase (diphosphate-forming), EC 3.5.4.25
   3 H2O + GTP => PPi + Formate + 3 H+ + 2,5-Diamino-6-(5'-phosphoribosylamino)-4-pyrimidineone  (cytosol)
   Genes: 138 or 2608

7. 2,5-Diamino-6-hydroxy-4-(5-phosphoribosylamino)-pyrimidine 2-aminohydrolase, EC 3.5.4.26
   H2O + H+ + 2,5-Diamino-6-(5'-phosphoribosylamino)-4-pyrimidineone => NH3 + 5-Amino-6--5-phosphoribosylaminouracil  (cytosol)
   Genes: 2610

8. 5-amino-6-(5-phosphoribitylamino)uracil:NADP+ 1'-oxidoreductase, EC 1.1.1.193
   NADP + 5-Amino-6--5-phosphoribitylaminouracil <=> NADPH + H+ + 5-Amino-6--5-phosphoribosylaminouracil  (cytosol)
   Genes: 2610

9. 2,5-diamino-6-ribitylamino-4(3H)-pyrimidinone 5'-phosphate deaminase, EC 3.5.4.-
   H2O + H+ + 2,5-diamino-6-ribitylamino-4(3H)-pyrimidinone 5'-phosphate => NH3 + 5-Amino-6--5-phosphoribitylaminouracil  (cytosol)
   Genes: 2610

Subsystem: Riboflavin metabolism